One subsystem of AGORA2 Acinetobacter baumannii ABNIH3, a genome-scale metabolic model of Acinetobacter baumannii ABNIH3, version 2.01: 10 reactions and 18 genes.

1. 4-hydroxy-tetrahydrodipicolinate synthase
   L-Aspartate 4-semialdehyde + Pyruvate <=> 4-hydroxy-tetrahydrodipicolinate + H2O + H+  (cytosol)
   Genes: 992404.3.3327.peg or 992404.3.3756.peg

2. 4-hydroxy-tetrahydrodipicolinate reductase
   4-hydroxy-tetrahydrodipicolinate + H+ + NADH <=> H2O + NAD+ + 2,3,4,5-Tetrahydrodipicolinate  (cytosol)
   Genes: 992404.3.3778.peg

3. tetrahydrodipicolinate succinylase, EC 2.3.1.117
   H2O + Succinyl-CoA + 2,3,4,5-Tetrahydrodipicolinate => CoA + N-Succinyl-2-L-amino-6-oxoheptanedioate  (cytosol)
   Genes: 992404.3.1151.peg
   MetaNetX MNXR5036

4. succinyldiaminopimelate transaminase, EC 2.6.1.17
   2-Oxoglutarate + N-Succinyl-LL-2,6-diaminoheptanedioate <=> L-glutamate + N-Succinyl-2-L-amino-6-oxoheptanedioate  (cytosol)
   Genes: 992404.3.2098_9.peg
   MetaNetX MNXR32377

5. Acetyl-L,L-diaminopimelate aminotransferase, EC 2.6.1.-
   2-Oxoglutarate + N6-Acetyl-LL-2,6-diaminoheptanedioate <=> N Acetyl L 2 amino 6 oxopimelate + L-glutamate  (cytosol)
   Genes: 992404.3.1134.peg or 992404.3.1644.peg or 992404.3.454.peg
   MetaNetX MNXR36038

6. N-acetyl-L,L-diaminopimelate deacetylase, EC 3.5.1.47
   H2O + N6-Acetyl-LL-2,6-diaminoheptanedioate <=> LL-2,6-Diaminoheptanedioate + Acetate  (cytosol)
   Genes: 992404.3.1089_17.peg
   MetaNetX MNXR6536

7. diaminopimelate epimerase, EC 5.1.1.7
   LL-2,6-Diaminoheptanedioate <=> meso-2,6-Diaminoheptanedioate  (cytosol)
   Genes: ABNIH3_RS27200
   MetaNetX MNXR1432

8. diaminopimelate decarboxylase, EC 4.1.1.20
   meso-2,6-Diaminoheptanedioate + H+ => CO2 + L-lysine  (cytosol)
   Genes: 992404.3.151_21.peg or 992404.3.2165_22.peg or 992404.3.2550_22.peg or 992404.3.457_22.peg or 992404.3.516_22.peg or 992404.3.606_22.peg
   MetaNetX MNXR1430

9. Lysine 2,3-aminomutase (EC 5.4.3.2)
   L-lysine <=> (3S)-3,6-Diaminohexanoate  (cytosol)
   Genes: ABNIH3_RS28045
   MetaNetX MNXR3345

10. succinyl-diaminopimelate desuccinylase, EC 3.5.1.18
   H2O + N-Succinyl-LL-2,6-diaminoheptanedioate => LL-2,6-Diaminoheptanedioate + Succinate  (cytosol)
   Genes: 992404.3.181.peg
   MetaNetX MNXR4792

Genes: 992404.3.3778.peg, 992404.3.3327.peg, 992404.3.3756.peg, 992404.3.1134.peg, 992404.3.1644.peg, 992404.3.454.peg, 992404.3.1089_17.peg, 992404.3.151_21.peg, 992404.3.2165_22.peg, 992404.3.2550_22.peg, 992404.3.457_22.peg, 992404.3.516_22.peg, 992404.3.606_22.peg, ABNIH3_RS27200, ABNIH3_RS28045, 992404.3.181.peg, 992404.3.2098_9.peg, 992404.3.1151.peg

Subsystem: Lysine metabolism